model_1 (rafaefarrukh/BSc_Thesis): Alternate Carbon and Nitrogen source, Dipeptide Metabolism
Organism: an organism or community that the file does not name
18 reactions and 2 genes.
The model file names no subsystems; reactions are grouped by the subsystem or pathway that their identifiers have in BiGG, VMH, KEGG or MetaCyc, so a group may be only a fragment of its pathway.

reaction | equation | compartment | EC | gene rule | PMID
AMPTASEAH: Aminopeptidase  Ala His | L alaninylhistidine + H2O => L-Alanine + L-Histidine | cytosol | - | BHNFPM_03461 | -
AMPTASEAL: Aminopeptidase  Ala Leu | L alaninylleucine + H2O => L-Alanine + L-Leucine | cytosol | - | BHNFPM_03461 | -
LEULEULAPc: Hydrolysis of Leucylleucine in the small intestine for cellular uptake | H2O + Leucylleucine <=> 2 L-Leucine | cytosol | 3.4.13 | BHNFPM_03461 | -
AMPTASEAT: Aminopeptidase  Ala Thr | L alaninylthreonine + H2O => L-Alanine + L-Threonine | cytosol | - | BHNFPM_03461 | -
AMPTASEATRP: Aminopeptidase  Ala Trp | L alaninyltryptophan + H2O => L-Alanine + L-Tryptophan | cytosol | - | BHNFPM_03461 | -
AMPTASEGGLN: Aminopeptidase  Gly Gln | L glycinylglutamine + H2O => L-Glutamine + Glycine | cytosol | - | BHNFPM_03461 | -
AMPTASEGGLU: Aminopeptidase  Gly Glu | L glycinylglutamate + H2O => L-Glutamate + Glycine | cytosol | - | BHNFPM_03461 | -
AMPTASEGM: Aminopeptidase  Gly Met | L Glycinylmethionine + H2O => Glycine + L-Methionine | cytosol | - | BHNFPM_03461 | -
AMPTASEGS: Aminopeptidase  Gly Ser | L glycinylserine + H2O => Glycine + L-Serine | cytosol | - | BHNFPM_03461 | -
AMPTASEHG: Aminopeptidase  His Gly | H2O + L histidinylglycine => Glycine + L-Histidine | cytosol | - | BHNFPM_03461 | -
AMPTASEHH: Aminopeptidase  His His | H2O + L histidinylhistidine => 2 L-Histidine | cytosol | - | BHNFPM_03461 | -
BALAMDAH: Beta Alaninamide amidohydrolase | Beta Alaninamide + H2O => Beta-Alanine + Ammonium | cytosol | - | BHNFPM_02380 | -
DALAALAD: Beta alanine L alanine dipeptidase | Beta alanylL alanine + H2O => D-Alanine + L-Alanine | cytosol | - | BHNFPM_02380 | -
DALADALAD: Beta alanine beta alanine dipeptidase | Beta alanyl beta alanine + H2O => 2 D-Alanine | cytosol | - | BHNFPM_02380 | -
DALAGLYD: Beta alanine L glycine dipeptidase | Beta alanylL glycine + H2O => D-Alanine + Glycine | cytosol | - | BHNFPM_02380 | -
DALALEUD: Beta alanine L leucine dipeptidase | Beta alanylL leucine + H2O => D-Alanine + L-Leucine | cytosol | - | BHNFPM_02380 | -
GLYGLYCNc: Hydrolysis of glycylycine for uptake | Glycylglycine + H2O => 2 Glycine | cytosol | - | BHNFPM_03461 | -
GLYPHEHYc: Hydrolysis of glycylphenylalanine | Glycylphenylalanine + H2O => Glycine + L-Phenylalanine | cytosol | 3.4.11.2 | BHNFPM_03461 | -